Exchange and demand reactions in Saccharomyces cerevisiae S288C
Subsystem of Results_151012_glucose_0.25_iMM904_NADcorrected_1127_FTHFLm_g_m_n_c (tlawrence3/Tasmanian-Devil), a genome-scale metabolic model of Saccharomyces cerevisiae S288C. It holds 92 reactions.

Boundary reactions, extracellular space, both ways: 1 3 beta D Glucan; 2_Hydroxybutyrate; 2 methylbutyl acetate; 2_methylbutyraldehyde; 2 methyl 1 butanol; 2_methylpropanal; 2_phenylethanol; 3 Carboxy 3 hydroxy 4 methylpentanoate; 3_Methylbutanal; S 3 Methyl 2 oxopentanoate; 4_Aminobenzoate; 5 Amino 4 oxopentanoate; Acetate; Acetaldehyde; Acetic_ester; Adenine; Adenosine; 2_Oxoglutarate; Allantoin; Allantoate; S Adenosyl L methionine; L_Arginine; L_Asparagine; L_Aspartate; CO2; Cytosine; L_Cysteine; Cytidine; Deoxyadenosine; Deoxyguanosine; Deoxyinosine; dTTP; Deoxyuridine; Ethanol; fecosterol; FMN; Formate; Fumarate; D_Galacturonate; D Glucosamine 6 phosphate; Glycolaldehyde; D_Glucose; Glyoxylate; Glycerol; Guanosine; Reduced_glutathione; Guanine; L_Histidine; Hypoxanthine; isoamyl_acetate; Isoamyl_alcohol; isobutyl_acetate; isobutyl_alcohol; Indole 3 acetaldehyde; L_Isoleucine; Indole 3 ethanol; Inosine; L_Leucine; L_Lysine; L_Malate; L_Methionine; Nicotinamide adenine dinucleotide phosphate; NMN; Oxaloacetate; Phenylacetaldehyde; Adenosine 3 5 bisphosphate; Pectin; L_Phenylalanine; Phenethyl_acetate; R Pantothenate; Putrescine; Pyruvate; D_Ribose; Riboflavin; L_Sorbitol; Spermidine; L_Sorbose; Succinate; Thiamin; Thiamin_monophosphate; Thiamine_diphosphate; Thymine; Thymidine; Trehalose; L_Tryptophan; tetradecanoate n C140; L_Tyrosine; Urea; Uridine; L_Valine; Xanthine; Xanthosine.